One subsystem of AGORA2 Escherichia coli KTE148, a genome-scale metabolic model of Escherichia coli KTE148, version 2.01: 15 reactions and 24 genes.

1. galactose-6-phosphate isomerase, EC 5.3.1.26
   6-Phospho-D-galactose <=> D-Tagatose 6-phosphate  (cytosol)
   Genes: WP_000151755.1 or WK7_RS23545
   MetaNetX MNXR55526

2. Galactitol-1-phosphate dehydrogenase, EC 1.1.1.251
   Galactitol 1-phosphate + Nicotinamide adenine dinucleotide <=> proton + Nicotinamide adenine dinucleotide - reduced + D-Tagatose 6-phosphate  (cytosol)
   Genes: (WK7_RS13195 or WP_000844233.1) or (WK7_RS13195 or WP_000844233.1)
   MetaNetX MNXR2713

3. galactonate dehydratase, EC 4.2.1.6
   D-Galactonate => 2-Dehydro-3-deoxy-D-galactonate + Water  (cytosol)
   Genes: WK7_RS05380 or WK7_RS05380
   MetaNetX MNXR2500

4. 2-dehydro-3-deoxygalactonokinase, EC 2.7.1.58
   2-Dehydro-3-deoxy-D-galactonate + ATP => 2-Dehydro-3-deoxy-D-galactonate 6-phosphate + ADP + proton  (cytosol)
   Genes: WK7_RS04630 or WK7_RS05370
   MetaNetX MNXR33792

5. 2-dehydro-3-deoxy-6-phosphogalactonate aldolase, EC 4.1.2.21
   2-Dehydro-3-deoxy-D-galactonate 6-phosphate <=> Glyceraldehyde 3-phosphate + Pyruvate  (cytosol)
   Genes: (WK7_RS05375 or WK7_RS04635) or WK7_RS08525
   MetaNetX MNXR55208

6. Tagatose-bisphosphate aldolase, EC 4.1.2.40
   D-Tagatose 1,6-biphosphate <=> Dihydroxyacetone phosphate + Glyceraldehyde 3-phosphate  (cytosol)
   Genes: WK7_RS08160
   MetaNetX MNXR51075

7. galactitol-1-phosphate:NAD+ oxidoreductase
   Galactitol 1-phosphate + Nicotinamide adenine dinucleotide <=> L-Tagatose 6-phosphate + Nicotinamide adenine dinucleotide - reduced  (cytosol)
   Genes: WK7_RS13195 or WP_000844233.1

8. 3-Ketolactose galactohydrolase
   3-Ketolactose + Water <=> 3-Keto-beta-D-galactose + beta D-glucose  (cytosol)
   Genes: WK7_RS22310

9. b-galactosidase, EC 3.2.1.23
   Water + Lactose => D-Galactose + D-glucose  (cytosol)
   Genes: WK7_RS22310 or WK7_RS22310
   MetaNetX MNXR93705

10. Galactokinase, EC 2.7.1.6
   ATP + D-Galactose => ADP + D-galactopyranose 1-phosphate + proton  (cytosol)
   Genes: WP_000053415.1 or WK7_RS20415
   MetaNetX MNXR32659

11. Galactose-1-Phosphate Uridylyltransferase, EC 2.7.7.10, 2.7.7.64
   D-galactopyranose 1-phosphate + proton + UTP <=> Diphosphate + UDP-D-galactose(2-)  (cytosol)
   Genes: WK7_RS20410 or WP_000191512.1
   Rhea 14212; KEGG R00502; MetaNetX MNXR100014

12. UDPglucose 4-Epimerase, EC 5.1.3.2
   UDPglucose <=> UDP-D-galactose(2-)  (cytosol)
   Genes: WK7_RS20405 or WP_001265440.1
   KEGG R00291; MetaNetX MNXR105057

13. UDPglucose-Hexose-1-Phosphate Uridylyltransferase, EC 2.7.7.12
   D-galactopyranose 1-phosphate + UDPglucose <=> D-Glucose 1-phosphate + UDP-D-galactose(2-)  (cytosol)
   KEGG R00955; MetaNetX MNXR105090

14. UTP-Glucose-1-Phosphate Uridylyltransferase, EC 2.7.7.9
   D-Glucose 1-phosphate + proton + UTP <=> Diphosphate + UDPglucose  (cytosol)
   Genes: WK7_RS13405 or WK7_RS17850 or WP_000718995.1 or WP_000183060.1
   MetaNetX MNXR69105

15. 1,4-Lactone hydroxyacylhydrolase
   1,4-Lactone + Water <=> 4-Hydroxyacid + proton  (cytosol)
   Genes: WP_000152940.1 or WP_000635528.1

Genes: WK7_RS04630, WK7_RS05370, WK7_RS05375, WK7_RS04635, WK7_RS08525, WP_000151755.1, WK7_RS23545, WK7_RS05380, WP_000053415.1, WK7_RS20415, WK7_RS20410, WP_000191512.1, WK7_RS13405, WK7_RS17850, WP_000718995.1, WP_000183060.1, WK7_RS13195, WP_000844233.1, WK7_RS22310, WP_000152940.1, WP_000635528.1, WK7_RS08160, WK7_RS20405, WP_001265440.1

Subsystem: Galactose metabolism